One subsystem of Path2Models BMID000000141394, a genome-scale metabolic model of Yersinia pestis CO92: 28 reactions and 17 genes.
The model assigns no subsystems; reactions are grouped by the KEGG pathway of their KEGG reaction, so a group may be only a fragment of its pathway. Arrows are two-way because the pipeline did not curate directions.

1. R07764, EC 4.2.1.134
   H2O + (2E)-Octadecenoyl-[acp] <=> 3-Hydroxyoctadecanoyl-[acp]  (intracellular)
   Genes: fabZ [YPO1055] or YPO_RS08260 [YPO1454]
   KEGG R07764

2. R07763, EC 1.1.1.100
   H(+) + 3-Oxostearoyl-[acp] + NADPH <=> 3-Hydroxyoctadecanoyl-[acp] + NADP(+)  (intracellular)
   Genes: YPO_RS08270 [YPO1456] or fabG [YPO1599]
   KEGG R07763

3. (3R)-3-Hydroxypalmitoyl-[acyl-carrier-protein]:NADP+ oxidoreductase, EC 1.1.1.100, 2.3.1.85, 2.3.1.86
   H(+) + 3-oxopalmitoyl-[acyl-carrier protein] + NADPH <=> (3R)-3-Hydroxypalmitoyl-[acyl-carrier protein] + NADP(+)  (intracellular)
   Genes: YPO_RS08270 [YPO1456] or fabG [YPO1599]
   KEGG R04543

4. (3R)-3-Hydroxypalmitoyl-[acyl-carrier-protein] hydro-lyase, EC 2.3.1.85, 2.3.1.86, 4.2.1.59, 4.2.1.61
   H2O + trans-Hexadec-2-enoyl-[acp] <=> (3R)-3-Hydroxypalmitoyl-[acyl-carrier protein]  (intracellular)
   Genes: fabZ [YPO1055] or fabA [YPO1430] or YPO_RS08260 [YPO1454]
   KEGG R04544

5. (3R)-3-Hydroxytetradecanoyl-[acyl-carrier-protein]:NADP+ oxidoreductase, EC 1.1.1.100, 2.3.1.85, 2.3.1.86
   H(+) + 3-Oxotetradecanoyl-[acp] + NADPH <=> (3R)-3-Hydroxytetradecanoyl-[acyl-carrier protein] + NADP(+)  (intracellular)
   Genes: YPO_RS08270 [YPO1456] or fabG [YPO1599]
   KEGG R04566

6. (3R)-3-Hydroxypalmitoyl-[acyl-carrier-protein] hydro-lyase, EC 2.3.1.85, 2.3.1.86, 4.2.1.59, 4.2.1.61
   H2O + trans-Tetradec-2-enoyl-[acp] <=> (3R)-3-Hydroxytetradecanoyl-[acyl-carrier protein]  (intracellular)
   Genes: fabZ [YPO1055] or fabA [YPO1430] or YPO_RS08260 [YPO1454]
   KEGG R04568

7. (3R)-3-Hydroxydodecanoyl-[acyl-carrier-protein]:NADP+ oxidoreductase, EC 1.1.1.100, 2.3.1.85, 2.3.1.86
   H(+) + 3-Oxododecanoyl-[acp] + NADPH <=> (R)-3-Hydroxydodecanoyl-[acp] + NADP(+)  (intracellular)
   Genes: YPO_RS08270 [YPO1456] or fabG [YPO1599]
   KEGG R04964

8. (3R)-3-Hydroxybutanoyl-[acyl-carrier-protein] hydro-lyase, EC 2.3.1.85, 2.3.1.86, 4.2.1.58, 4.2.1.59, 4.2.1.60, 4.2.1.61
   H2O + trans-Dodec-2-enoyl-[acp] <=> (R)-3-Hydroxydodecanoyl-[acp]  (intracellular)
   Genes: fabZ [YPO1055] or fabA [YPO1430] or YPO_RS08260 [YPO1454]
   KEGG R04965

9. (3R)-3-Hydroxydecanoyl-[acyl-carrier-protein]:NADP+ oxidoreductase, EC 1.1.1.100, 2.3.1.85, 2.3.1.86
   H(+) + 3-Oxodecanoyl-[acp] + NADPH <=> (3R)-3-Hydroxydecanoyl-[acyl-carrier protein] + NADP(+)  (intracellular)
   Genes: YPO_RS08270 [YPO1456] or fabG [YPO1599]
   KEGG R04534

10. (3R)-3-Hydroxybutanoyl-[acyl-carrier-protein] hydro-lyase, EC 2.3.1.85, 2.3.1.86, 4.2.1.58, 4.2.1.59, 4.2.1.60, 4.2.1.61
   H2O + trans-Dec-2-enoyl-[acp] <=> (3R)-3-Hydroxydecanoyl-[acyl-carrier protein]  (intracellular)
   Genes: fabZ [YPO1055] or fabA [YPO1430] or YPO_RS08260 [YPO1454]
   KEGG R04535

11. (3R)-3-Hydroxyoctanoyl-[acyl-carrier-protein]:NADP+ oxidoreductase, EC 1.1.1.100, 2.3.1.85, 2.3.1.86
   H(+) + 3-Oxooctanoyl-[acp] + NADPH <=> (3R)-3-Hydroxyoctanoyl-[acyl-carrier protein] + NADP(+)  (intracellular)
   Genes: YPO_RS08270 [YPO1456] or fabG [YPO1599]
   KEGG R04536

12. (3R)-3-Hydroxybutanoyl-[acyl-carrier-protein] hydro-lyase, EC 2.3.1.85, 2.3.1.86, 4.2.1.58, 4.2.1.59, 4.2.1.61
   H2O + trans-Oct-2-enoyl-[acp] <=> (3R)-3-Hydroxyoctanoyl-[acyl-carrier protein]  (intracellular)
   Genes: fabZ [YPO1055] or fabA [YPO1430] or YPO_RS08260 [YPO1454]
   KEGG R04537

13. (3R)-3-Hydroxyhexanoyl-[acyl-carrier-protein]:NADP+ oxidoreductase, EC 1.1.1.100, 2.3.1.85, 2.3.1.86
   H(+) + 3-Oxohexanoyl-[acp] + NADPH <=> (R)-3-Hydroxyhexanoyl-[acp] + NADP(+)  (intracellular)
   Genes: YPO_RS08270 [YPO1456] or fabG [YPO1599]
   KEGG R04953

14. (3R)-3-Hydroxybutanoyl-[acyl-carrier-protein] hydro-lyase, EC 2.3.1.85, 2.3.1.86, 4.2.1.58, 4.2.1.59
   H2O + trans-Hex-2-enoyl-[acp] <=> (R)-3-Hydroxyhexanoyl-[acp]  (intracellular)
   Genes: fabZ [YPO1055] or fabA [YPO1430] or YPO_RS08260 [YPO1454]
   KEGG R04954

15. (3R)-3-Hydroxybutanoyl-[acyl-carrier protein]:NADP+ oxidoreductase, EC 1.1.1.100, 2.3.1.85, 2.3.1.86
   H(+) + acetoacetyl-[acyl-carrier protein] + NADPH <=> NADP(+) + (3R)-3-Hydroxybutanoyl-[acyl-carrier protein]  (intracellular)
   Genes: YPO_RS08270 [YPO1456] or fabG [YPO1599]
   KEGG R04533

16. (3R)-3-Hydroxybutanoyl-[acyl-carrier-protein] hydro-lyase, EC 4.2.1.58, 4.2.1.59
   H2O + But-2-enoyl-[acyl-carrier protein] <=> (3R)-3-Hydroxybutanoyl-[acyl-carrier protein]  (intracellular)
   Genes: fabZ [YPO1055] or fabA [YPO1430] or YPO_RS08260 [YPO1454]
   KEGG R04428

17. acetyl-CoA:[acyl-carrier-protein] S-acetyltransferase, EC 2.3.1.179, 2.3.1.180, 2.3.1.38, 2.3.1.41, 2.3.1.85, 2.3.1.86
   CoA + acetyl-[acyl-carrier protein] <=> acetyl-CoA(4-) + holo-[acyl-carrier protein]  (intracellular)
   Genes: YPO_RS08980 [YPO1597]
   KEGG R01624

18. R07762, EC 2.3.1.179, 2.3.1.199, 2.3.1.41
   CO(2) + 3-Oxostearoyl-[acp] + holo-[acyl-carrier protein] <=> carboxyacetyl-[acyl-carrier protein] + palmitoyl-[acyl-carrier protein]  (intracellular)
   Genes: fabF [YPO1601] or YPO_RS08265 [YPO1455] or fabB [YPO2757]
   KEGG R07762

19. Acyl-[acyl-carrier-protein]:malonyl-[acyl-carrier-protein] C-acyltransferase (decarboxylating), EC 2.3.1.179, 2.3.1.180, 2.3.1.41, 2.3.1.85, 2.3.1.86
   acetyl-[acyl-carrier protein] + carboxyacetyl-[acyl-carrier protein] <=> acetoacetyl-[acyl-carrier protein] + CO(2) + holo-[acyl-carrier protein]  (intracellular)
   Genes: YPO_RS08980 [YPO1597] or YPO_RS08265 [YPO1455] or fabB [YPO2757] or fabF [YPO1601]
   KEGG R04355

20. Tetradecanoyl-[acyl-carrier protein]:malonyl-[acyl-carrier-protein] C-acyltransferase (decarboxylating), EC 2.3.1.179, 2.3.1.180, 2.3.1.41, 2.3.1.85, 2.3.1.86
   CO(2) + 3-oxopalmitoyl-[acyl-carrier protein] + holo-[acyl-carrier protein] <=> carboxyacetyl-[acyl-carrier protein] + myristoyl-[acyl-carrier protein]  (intracellular)
   Genes: fabF [YPO1601] or YPO_RS08265 [YPO1455] or fabB [YPO2757]
   KEGG R04968

21. dodecanoyl-[acyl-carrier-protein]:malonyl-[acyl-carrier-protein] C-acyltransferase (decarboxylating), EC 2.3.1.179, 2.3.1.180, 2.3.1.41, 2.3.1.85, 2.3.1.86
   CO(2) + 3-Oxotetradecanoyl-[acp] + holo-[acyl-carrier protein] <=> carboxyacetyl-[acyl-carrier protein] + a dodecanoyl-[acp]  (intracellular)
   Genes: fabF [YPO1601] or YPO_RS08265 [YPO1455] or fabB [YPO2757]
   KEGG R04726

22. Decanoyl-[acyl-carrier protein]:malonyl-[acyl-carrier-protein] C-acyltransferase (decarboxylating), EC 2.3.1.179, 2.3.1.180, 2.3.1.41, 2.3.1.85, 2.3.1.86
   CO(2) + 3-Oxododecanoyl-[acp] + holo-[acyl-carrier protein] <=> decanoyl-[acyl-carrier protein] + carboxyacetyl-[acyl-carrier protein]  (intracellular)
   Genes: fabF [YPO1601] or YPO_RS08265 [YPO1455] or fabB [YPO2757]
   KEGG R04963

23. Octanoyl-[acyl-carrier protein]:malonyl-[acyl-carrier-protein] C-acyltransferase (decarboxylating), EC 2.3.1.179, 2.3.1.180, 2.3.1.41, 2.3.1.85, 2.3.1.86
   CO(2) + 3-Oxodecanoyl-[acp] + holo-[acyl-carrier protein] <=> carboxyacetyl-[acyl-carrier protein] + octanoyl-[acyl-carrier protein]  (intracellular)
   Genes: fabF [YPO1601] or YPO_RS08265 [YPO1455] or fabB [YPO2757]
   KEGG R04960

24. hexanoyl-[acyl-carrier protein]:malonyl-[acyl-carrier-protein] C-acyltransferase (decarboxylating), EC 2.3.1.179, 2.3.1.180, 2.3.1.41, 2.3.1.85, 2.3.1.86
   CO(2) + 3-Oxooctanoyl-[acp] + holo-[acyl-carrier protein] <=> carboxyacetyl-[acyl-carrier protein] + Hexanoyl-[acp]  (intracellular)
   Genes: fabF [YPO1601] or YPO_RS08265 [YPO1455] or fabB [YPO2757]
   KEGG R04957

25. butyryl-[acyl-carrier protein]:malonyl-[acyl-carrier-protein] C-acyltransferase (decarboxylating), EC 2.3.1.179, 2.3.1.180, 2.3.1.41, 2.3.1.85, 2.3.1.86
   CO(2) + 3-Oxohexanoyl-[acp] + holo-[acyl-carrier protein] <=> carboxyacetyl-[acyl-carrier protein] + Butyryl-[acp]  (intracellular)
   Genes: fabF [YPO1601] or YPO_RS08265 [YPO1455] or fabB [YPO2757]
   KEGG R04952

26. Malonyl-CoA:[acyl-carrier-protein] S-malonyltransferase, EC 2.3.1.0, 2.3.1.39, 2.3.1.85, 2.3.1.86
   CoA + carboxyacetyl-[acyl-carrier protein] <=> malonyl-CoA(5-) + holo-[acyl-carrier protein]  (intracellular)
   Genes: YPO_RS08305 [YPO1463] or fabD [YPO1598]
   KEGG R01626

27. Acetyl-CoA:carbon-dioxide ligase (ADP-forming), EC 6.4.1.2
   H(+) + malonyl-CoA(5-) + ADP + phosphate <=> acetyl-CoA(4-) + ATP + bicarbonate  (intracellular)
   Genes: accA [YPO1060] or accD [YPO2768] or accC [YPO3658] or accB [YPO3659]
   KEGG R00742

28. Palmitate:CoA ligase (AMP-forming), EC 6.2.1.12, 6.2.1.3
   diphosphate(3-) + AMP + palmitoyl-CoA <=> palmitate + CoA + ATP  (intracellular)
   Genes: YPO_RS03685 [YPO0537] or fadD [YPO2074]
   KEGG R01280

Subsystem: Fatty acid biosynthesis